One subsystem of Path2Models BMID000000142361, a genome-scale metabolic model of Helicobacter pylori 2017: 3 reactions and 1 gene.
The model assigns no subsystems; reactions are grouped by the KEGG pathway of their KEGG reaction, so a group may be only a fragment of its pathway. Arrows are two-way because the pipeline did not curate directions.

- 2-oxoglutarate + L-tyrosine zwitterion <-> 3-(4-hydroxyphenyl)pyruvate + L-glutamate in the intracellular. L-tyrosine:2-oxoglutarate aminotransferase (EC 2.6.1.1, 2.6.1.5, 2.6.1.57, 2.6.1.9), encoded by hp2017_0660.
- H(+) + H2O + dioxygen + L-tyrosine zwitterion <-> H(+) + NH4(+) + 3-(4-hydroxyphenyl)pyruvate + hydrogen peroxide in the intracellular. L-Tyrosine:oxygen oxidoreductase (deaminating) (EC 1.4.3.2), encoded by hp2017_0660.
- pyruvate + L-tyrosine zwitterion <-> 3-(4-hydroxyphenyl)pyruvate + L-alanine zwitterion in the intracellular. L-tyrosine:pyruvate aminotransferase (EC 2.6.1.58), encoded by hp2017_0660.

Subsystem: Tyrosine metabolism